AGORA2 Streptococcus mutans TCI 123: Fructose and mannose metabolism
Organism: Streptococcus mutans TCI 123
14 reactions and 25 genes.

reaction | equation | compartment | EC | gene rule | PMID
FBP26: Fructose-2, 6-Bisphosphate 2-Phosphatase | beta-D-fructofuranose 2,6-bisphosphate(4-) + Water → D-Fructose 6-phosphate + hydrogenphosphate | cytosol | 3.1.3.46 | WP_032525270.1 or K73_RS0105495 or WP_019320717.1 | -
M1PD: mannitol-1-phosphate 5-dehydrogenase | D-Mannitol 1-phosphate + Nicotinamide adenine dinucleotide ⇌ D-Fructose 6-phosphate + proton + Nicotinamide adenine dinucleotide - reduced | cytosol | 1.1.1.17 | (K73_RS0105365 or WP_002262168.1) or (WP_002262168.1 or K73_RS0105365) | -
MAN6PI: Mannose-6-Phosphate Isomerase | D-Mannose 6-phosphate ⇌ D-Fructose 6-phosphate | cytosol | 5.3.1.8 | K73_RS0108265 or WP_002271014.1 | -
SBTPD: sorbitol-6-phosphate dehydrogenase | Nicotinamide adenine dinucleotide + D-Sorbitol 6-phosphate ⇌ D-Fructose 6-phosphate + proton + Nicotinamide adenine dinucleotide - reduced | cytosol | 1.1.1.140 | (K73_RS0101365 or I6L88_RS07475) or (K73_RS0101365 or I6L88_RS07475) | -
FK: Fucokinase | ATP + L-fucose → ADP + L-Fucose 1-phosphate + proton | cytosol | 2.7.1.52 | K73_RS0103930 or pfkB or WP_019321127.1 or K73_RS0100445 | -
HEX4: Hexokinase (D-Mannose:ATP) | ATP + D-Mannose → ADP + proton + D-Mannose 6-phosphate | cytosol | 2.7.1.1, 2.7.1.7 | - | -
MANA4: Alpha-galactosidase (EC 3.2.1.22) | Water + mannotriose (beta-1,4) ⇌ D-Galactose + Melibiose | cytosol | 3.2.1.22 | K73_RS0103965 or WP_002279834.1 | -
SBTD_D2: D-Sorbitol Dehydrogenase (D-Fructose Producing) | Nicotinamide adenine dinucleotide + D-glucitol → D-Fructose + proton + Nicotinamide adenine dinucleotide - reduced | cytosol | 1.1.1.14, 1.1.1.15 | - | -
HEX7: Hexokinase (D-Fructose:ATP) | ATP + D-Fructose → ADP + D-Fructose 6-phosphate + proton | cytosol | 2.7.1.1, 2.7.1.4 | WP_002265001.1 or K73_RS0108270 | -
KHK: Ketohexokinase | ATP + D-Fructose → ADP + D-Fructose 1-phosphate + proton | cytosol | 2.7.1.3 | K73_RS0105115 | -
FBA2: D-Fructose 1-Phosphate D-Glyceraldehyde-3-Phosphate-Lyase | D-Fructose 1-phosphate ⇌ Dihydroxyacetone phosphate + D-Glyceraldehyde | cytosol | 4.1.2.13 | K73_RS0100435 | -
TRIOK: Triokinase | ATP + D-Glyceraldehyde → ADP + Glyceraldehyde 3-phosphate + proton | cytosol | 2.7.1.28 | K73_RS0105680 or WP_019319721.1 | -
XYLI2: xylose isomerase | D-glucose ⇌ D-Fructose | cytosol | 5.3.1.5 | K73_RS0101360 or WP_019804296.1 | -
SCALDOR: salicylaldehyde:NAD+ oxidoreductase | Water + Nicotinamide adenine dinucleotide + Salicylaldehyde ⇌ 2 proton + Nicotinamide adenine dinucleotide - reduced + Salicylic acid, o-Hydroxybenzoic acid | cytosol | - | K73_RS0104435 or I6L88_RS04405 | -

Genes: K73_RS0100435, WP_032525270.1, K73_RS0105495, WP_019320717.1, K73_RS0103930, pfkB, WP_019321127.1, K73_RS0100445, WP_002265001.1, K73_RS0108270, K73_RS0105115, K73_RS0105365, WP_002262168.1, K73_RS0108265, WP_002271014.1, K73_RS0103965, WP_002279834.1, K73_RS0101365, I6L88_RS07475, K73_RS0104435, I6L88_RS04405, K73_RS0105680, WP_019319721.1, K73_RS0101360, WP_019804296.1